# Cardiolipin Biosynthesis CL(i-13:0/14:0/i-17:0/i-19:0) (PW316375)

Organism: Mus musculus
Category: Metabolic
Propagated by homology from PW233323

## Description
Cardiolipin (CL) is an important component of the inner mitochondrial membrane where it constitutes about 20% of the total lipid composition. It is essential for the optimal function of numerous enzymes that are involved in mitochondrial energy metabolism (Wikipedia). Cardiolipin biosynthesis occurs mainly in the mitochondria, but there also exists an alternative synthesis route for CDP-diacylglycerol that takes place in the endoplasmic reticulum. This second route may supplement this pathway. All membrane-localized enzymes are coloured dark green in the image. First, dihydroxyacetone phosphate (or glycerone phosphate) from glycolysis is used by the cytosolic enzyme glycerol-3-phosphate dehydrogenase [NAD(+)] to synthesize sn-glycerol 3-phosphate. Second, the mitochondrial outer membrane enzyme glycerol-3-phosphate acyltransferase esterifies an acyl-group to the sn-1 position of sn-glycerol 3-phosphate to form 1-acyl-sn-glycerol 3-phosphate (lysophosphatidic acid or LPA). Third, the enzyme 1-acyl-sn-glycerol-3-phosphate acyltransferase converts LPA into phosphatidic acid (PA or 1,2-diacyl-sn-glycerol 3-phosphate) by esterifying an acyl-group to the sn-2 position of the glycerol backbone. PA is then transferred to the inner mitochondrial membrane to continue cardiolipin synthesis. Fourth, magnesium-dependent phosphatidate cytidylyltransferase catalyzes the conversion of PA into CDP-diacylglycerol. Fifth, CDP-diacylglycerol--glycerol-3-phosphate 3-phosphatidyltransferase synthesizes phosphatidylglycerophosphate (PGP). Sixth, phosphatidylglycerophosphatase and protein-tyrosine phosphatase dephosphorylates PGP to form phosphatidylglycerol (PG). Last, cardiolipin synthase catalyzes the synthesis of cardiolipin by transferring a phosphatidyl group from a second CDP-diacylglycerol to PG. It requires a divalent metal cation cofactor.

## Proteins
Glycerol-3-phosphate dehydrogenase [NAD(+)], cytoplasmic (Gpd1, P13707); Glycerol-3-phosphate dehydrogenase [NAD(+)], cytoplasmic (Gpd1, Q5DTS5); 1-Acyl-sn-glycerol-3-phosphate acyltransferase epsilon (Agpat5, Q9D1E8); 1-acyl-sn-glycerol-3-phosphate acyltransferase epsilon (Agpat5, Q8CGN6); Phosphatidate cytidylyltransferase 2 (Cds2, Q99L43); Phosphatidate cytidylyltransferase 2 (Cds2, Q6NSU1); CDP-diacylglycerol--glycerol-3-phosphate 3-phosphatidyltransferase, mitochondrial (Pgs1, Q8BHF7); CDP-diacylglycerol--glycerol-3-phosphate 3-phosphatidyltransferase, mitochondrial (Pgs1, Q8R4R7); Phosphatidylglycerophosphatase and protein-tyrosine phosphatase 1 (Ptpmt1, Q66GT5); Phosphatidylglycerophosphatase and protein-tyrosine phosphatase 1 (Ptpmt1, Q9D622); Glycerol-3-phosphate acyltransferase; Cardiolipin synthase

## Genes in the diagram
Gpam, Crls1

## Metabolites
CDP-DG(i-17:0/i-19:0); Coenzyme A; Cytidine monophosphate; Cytidine triphosphate; Dihydroxyacetone phosphate; Glycerol 3-phosphate; Hydrogen Ion; Isotridecanoyl-CoA; LysoPA(i-13:0/0:0); NAD; NADH; PG(16:0/16:0); Phosphate; Pyrophosphate; Tetradecanoyl-CoA ; Water

## Reactions among these elements
1. Dihydroxyacetone phosphate + NADH => Glycerol 3-phosphate + NAD; enzyme: Glycerol-3-phosphate dehydrogenase [NAD(+)], cytoplasmic (Gpd1)
2. Isotridecanoyl-CoA + Glycerol 3-phosphate => Coenzyme A + LysoPA(i-13:0/0:0); enzyme: Glycerol-3-phosphate acyltransferase